Pathway: Metabolic pathways - Vespula pensylvanica (western yellowjacket) (part 6 of 9)
KEGG pathway vps01100
Organism: Vespula pensylvanica (western yellowjacket) (Eukaryotes > Animals > Insects > Hymenoptera)
Projected from a reference pathway through KEGG orthologs, so not all of it need apply to this organism.

Further reactions:
  Pyruvate <=> Acetyl-CoA. Pyruvate + CoA + NAD+ <=> Acetyl-CoA + CO2 + NADH + H+ (R00209, EC 1.2.1.104). Catalysed by pyruvate dehydrogenase E1 component subunit alpha: 122628500; pyruvate dehydrogenase E1 component subunit beta: 122632222, Pdhb (122635158); dihydrolipoyl dehydrogenase: 122635787; pyruvate dehydrogenase E2 component (dihydrolipoyllysine-residue acetyltransferase): 122634150, muc (122635884).
  Pyruvate <=> (S)-Lactate. (S)-Lactate + NAD+ <=> Pyruvate + NADH + H+ (R00703, EC 1.1.1.27). Catalysed by L-lactate dehydrogenase: 122635840, 122635841, 122636229, 122636230.
  Pyruvate <=> L-Cysteine. L-Cysteine + H2O <=> Hydrogen sulfide + Pyruvate + Ammonia (R00782, EC 4.4.1.1, 4.4.1.13). Catalysed by kynurenine---oxoglutarate transaminase / cysteine-S-conjugate beta-lyase / glutamine---phenylpyruvate transaminase: Kyat; cystathionine gamma-lyase: Cth.
  L-Cystine <=> Thiocysteine. L-Cystine + H2O <=> Pyruvate + Ammonia + Thiocysteine (R02408, EC 4.4.1.1, 4.4.1.13). Catalysed by kynurenine---oxoglutarate transaminase / cysteine-S-conjugate beta-lyase / glutamine---phenylpyruvate transaminase: Kyat; cystathionine gamma-lyase: Cth.
  L-Cysteate <=> 3-Sulfopyruvate. L-Cysteate + 2-Oxoglutarate <=> 3-Sulfopyruvate + L-Glutamate (R02433, EC 2.6.1.1). Catalysed by aspartate aminotransferase, cytoplasmic: Got1; aspartate aminotransferase, mitochondrial: Got2.
  3-Sulfinylpyruvate <=> 3-Sulfino-L-alanine. 3-Sulfino-L-alanine + 2-Oxoglutarate <=> 3-Sulfinylpyruvate + L-Glutamate (R02619, EC 2.6.1.1). Catalysed by aspartate aminotransferase, cytoplasmic: Got1; aspartate aminotransferase, mitochondrial: Got2.
  3-Sulfino-L-alanine <=> L-Cysteine. L-Cysteine + Oxygen <=> 3-Sulfino-L-alanine (R00893, EC 1.13.11.20). Catalysed by cysteine dioxygenase: 122634993.
  L-Cysteine + [Enzyme]-cysteine <=> [Enzyme]-S-sulfanylcysteine. [Enzyme]-cysteine + L-Cysteine <=> [Enzyme]-S-sulfanylcysteine + L-Alanine (R07460, EC 2.8.1.7). Catalysed by cysteine desulfurase: Nfs1 (122631474).
  3-Sulfino-L-alanine <=> Hypotaurine. 3-Sulfino-L-alanine <=> Hypotaurine + CO2 (R02466, EC 4.1.1.15, 4.1.1.29). Catalysed by glutamate decarboxylase: Gad1; sulfinoalanine decarboxylase / aspartate 1-decarboxylase: black, 122629834, 122635445.
  Taurine <=> L-Cysteate. L-Cysteate <=> Taurine + CO2 (R01682, EC 4.1.1.15, 4.1.1.29). Catalysed by glutamate decarboxylase: Gad1; sulfinoalanine decarboxylase / aspartate 1-decarboxylase: black, 122629834, 122635445.
  Mercaptopyruvate <=> L-Cysteine. L-Cysteine + 2-Oxoglutarate <=> Mercaptopyruvate + Glutamate (R00896, EC 2.6.1.1). Catalysed by aspartate aminotransferase, cytoplasmic: Got1; aspartate aminotransferase, mitochondrial: Got2.
  Phosphoenolpyruvate <=> Pyruvate. Nucleoside triphosphate + Pyruvate <=> NDP + Phosphoenolpyruvate (R02320, EC 2.7.1.40). Catalysed by pyruvate kinase: 122636414, 122636416.
  2-Oxoglutarate <=> Succinyl-CoA. 2-Oxoglutarate + CoA + NAD+ <=> Succinyl-CoA + CO2 + NADH + H+ (R08549, EC 1.2.1.105). Catalysed by 2-oxoglutarate dehydrogenase E1 component: Nc73EF; dihydrolipoyl dehydrogenase: 122635787; 2-oxoglutarate dehydrogenase E2 component (dihydrolipoamide succinyltransferase): 122633836.
  D-Glutamate <=> D-Glutamine. D-Glutamine + H2O <=> D-Glutamate + Ammonia (R01579, EC 3.5.1.2). Catalysed by glutaminase: GLS.
  2-Methylpropanoyl-CoA <=> 2-Methylprop-2-enoyl-CoA. 2-Methylpropanoyl-CoA + Acceptor <=> 2-Methylprop-2-enoyl-CoA + Reduced acceptor (R02661, EC 1.3.8.1, 1.3.8.5, 1.3.8.7). Catalysed by butyryl-CoA dehydrogenase: Arc42; acyl-CoA dehydrogenase: Mcad; short-chain 2-methylacyl-CoA dehydrogenase: 122636144.
  2-Methylprop-2-enoyl-CoA <=> (S)-3-Hydroxyisobutyryl-CoA. 2-Methylprop-2-enoyl-CoA + H2O <=> (S)-3-Hydroxyisobutyryl-CoA (R04224, EC 4.2.1.17). Catalysed by enoyl-CoA hydratase: Echs1; enoyl-CoA hydratase / long-chain 3-hydroxyacyl-CoA dehydrogenase: Mtpalpha.
  (S)-3-Hydroxyisobutyryl-CoA <=> (S)-3-Hydroxyisobutyrate. (S)-3-Hydroxyisobutyryl-CoA + H2O <=> CoA + (S)-3-Hydroxyisobutyrate (R05064, EC 3.1.2.4). Catalysed by 3-hydroxyisobutyryl-CoA hydrolase: 122629814, Hibch.
  (S)-3-Hydroxyisobutyrate <=> (S)-Methylmalonate semialdehyde. (S)-3-Hydroxyisobutyrate + NAD+ <=> (S)-Methylmalonate semialdehyde + NADH + H+ (R05066, EC 1.1.1.31). Catalysed by 3-hydroxyisobutyrate/3-hydroxypropionate dehydrogenase: 122627738.
  (S)-Methylmalonate semialdehyde <=> Propanoyl-CoA. (S)-Methylmalonate semialdehyde + CoA + NAD+ <=> Propanoyl-CoA + CO2 + NADH + H+ (R00935, EC 1.2.1.27). Catalysed by malonate-semialdehyde dehydrogenase (acetylating) / methylmalonate-semialdehyde dehydrogenase: 122632012.
  (S)-Methylmalonate semialdehyde <=> Methylmalonate. (S)-Methylmalonate semialdehyde + NAD+ + H2O <=> Methylmalonate + NADH + H+ (R03869, EC 1.2.1.3). Catalysed by aldehyde dehydrogenase (NAD+): 122628916, Aldh; aldehyde dehydrogenase family 7 member A1: Aldh7A1.
  (S)-Methylmalonate semialdehyde <=> L-3-Aminoisobutanoate. L-3-Aminoisobutanoate + 2-Oxoglutarate <=> (S)-Methylmalonate semialdehyde + L-Glutamate (R04188, EC 2.6.1.22). Catalysed by 4-aminobutyrate aminotransferase / (S)-3-amino-2-methylpropionate transaminase: Gabat.
  2-Methylpropanoyl-CoA <=> [Dihydrolipoyllysine-residue (2-methylpropanoyl)transferase] S-(2-methylpropanoyl)dihydrolipoyllysine. 2-Methylpropanoyl-CoA + Enzyme N6-(dihydrolipoyl)lysine <=> CoA + [Dihydrolipoyllysine-residue (2-methylpropanoyl)transferase] S-(2-methylpropanoyl)dihydrolipoyllysine (R02662, EC 2.3.1.168). Catalysed by 2-oxoisovalerate dehydrogenase E2 component (dihydrolipoyl transacylase): Dbct.
  (9Z,12Z,15Z)-Octadecatrienoic acid <=> Phosphatidylcholine. Phosphatidylcholine + H2O <=> 1-Acyl-sn-glycero-3-phosphocholine + (9Z,12Z,15Z)-Octadecatrienoic acid (R07859, EC 3.1.1.4). Catalysed by secretory phospholipase A2: GXIVsPLA2 (122632320), 122633396, 122633926, 122635069, 122636570; calcium-independent phospholipase A2: iPLA2-VIA (122632995).
  Phosphatidylcholine <=> Phosphatidate. Phosphatidylcholine + H2O <=> Phosphatidate + Choline (R01310, EC 3.1.4.4). Catalysed by phospholipase D1/2: Pld (122635060); phospholipase D3/4: 122629927.
  Phosphatidylcholine <=> Phosphatidylserine. Phosphatidylcholine + L-Serine <=> Phosphatidylserine + Choline (R07377). Catalysed by phosphatidylserine synthase 1: l(3)77CDf (122628036).
  Phenylpyruvate <=> 2-Hydroxyphenylacetate. Phenylpyruvate + Oxygen <=> 2-Hydroxyphenylacetate + CO2 (R01372, EC 1.13.11.27). Catalysed by 4-hydroxyphenylpyruvate dioxygenase: Hpd.
  Phenylacetic acid <=> Phenylacetaldehyde. Phenylacetaldehyde + NAD+ + H2O <=> Phenylacetic acid + NADH + H+ (R02536, EC 1.2.1.5). Catalysed by aldehyde dehydrogenase (NAD(P)+): Aldh-III.
  Phenylacetic acid <=> Phenylacetaldehyde. Phenylacetaldehyde + NADP+ + H2O <=> Phenylacetic acid + NADPH + H+ (R02537, EC 1.2.1.5). Catalysed by aldehyde dehydrogenase (NAD(P)+): Aldh-III.
  L-Phenylalanine <=> Phenethylamine. L-Phenylalanine <=> Phenethylamine + CO2 (R00699, EC 4.1.1.28). Catalysed by aromatic-L-amino-acid/L-tryptophan decarboxylase: 122629286, Ddc.
  L-Phenylalanine <=> L-Tyrosine. Tetrahydrobiopterin + L-Phenylalanine + Oxygen <=> Dihydrobiopterin + L-Tyrosine + H2O (R01795, EC 1.14.16.1). Catalysed by phenylalanine-4-hydroxylase: Hn (122626843).
  4-Hydroxyphenylacetaldehyde <=> 4-Hydroxyphenylacetate. 4-Hydroxyphenylacetaldehyde + NAD+ + H2O <=> 4-Hydroxyphenylacetate + NADH + H+ (R02695, EC 1.2.1.5). Catalysed by aldehyde dehydrogenase (NAD(P)+): Aldh-III.
  4-Hydroxyphenylacetaldehyde <=> 4-Hydroxyphenylacetate. 4-Hydroxyphenylacetaldehyde + NADP+ + H2O <=> 4-Hydroxyphenylacetate + NADPH + H+ (R02697, EC 1.2.1.5). Catalysed by aldehyde dehydrogenase (NAD(P)+): Aldh-III.
  Caffeate <=> Caffeoyl-CoA. ATP + Caffeate + CoA <=> AMP + Diphosphate + Caffeoyl-CoA (R01943, EC 6.2.1.12). Catalysed by 4-coumarate--CoA ligase: 122631471, 122636171.
  Ferulate <=> Feruloyl-CoA. ATP + Ferulate + CoA <=> AMP + Diphosphate + Feruloyl-CoA (R02194, EC 6.2.1.12). Catalysed by 4-coumarate--CoA ligase: 122631471, 122636171.
  Sinapate <=> Sinapoyl-CoA. ATP + Sinapate + CoA <=> AMP + Diphosphate + Sinapoyl-CoA (R02221, EC 6.2.1.12). Catalysed by 4-coumarate--CoA ligase: 122631471, 122636171.
  5-Hydroxyferulic acid <=> 5-Hydroxyferuloyl-CoA. 5-Hydroxyferulic acid + CoA + ATP <=> 5-Hydroxyferuloyl-CoA + AMP + Diphosphate (R06583, EC 6.2.1.12). Catalysed by 4-coumarate--CoA ligase: 122631471, 122636171.
  4-Coumaryl alcohol <=> p-Hydroxyphenyl lignin (R04007, EC 1.11.1.7). Catalysed by peroxidase: 122628045; peroxiredoxin 6: Prx6a (122630634).
  Coniferyl alcohol <=> Guaiacyl lignin (R02596, EC 1.11.1.7). Catalysed by peroxidase: 122628045; peroxiredoxin 6: Prx6a.
  Sinapyl alcohol <=> Syringyl lignin (R03919, EC 1.11.1.7). Catalysed by peroxidase: 122628045; peroxiredoxin 6: Prx6a.
  2,3-Bisphospho-D-glycerate <=> 2-Phospho-D-glycerate. 2,3-Bisphospho-D-glycerate + H2O <=> 2-Phospho-D-glycerate + Orthophosphate (R09532, EC 3.1.3.80). Catalysed by multiple inositol-polyphosphate phosphatase / 2,3-bisphosphoglycerate 3-phosphatase: 122636939.
  D-Ribulose 5-phosphate <=> D-Ribulose. ATP + D-Ribulose <=> ADP + D-Ribulose 5-phosphate (R01526, EC 2.7.1.47). Catalysed by D-ribulokinase: 122636564.
  GMP <=> GDP. GDP + H2O <=> GMP + Orthophosphate (R00328, EC 3.6.1.6). Catalysed by ectonucleoside triphosphate diphosphohydrolase 5/6: 122631287; soluble calcium-activated nucleotidase 1: 122638150.
  Guanosine 3'-diphosphate 5'-triphosphate <=> Guanosine 3',5'-bis(diphosphate). Guanosine 3'-diphosphate 5'-triphosphate + H2O <=> Guanosine 3',5'-bis(diphosphate) + Orthophosphate (R03409, EC 3.6.1.11). Catalysed by exopolyphosphatase: pn (122631947).
  GDP <=> GTP. GTP + Pyruvate <=> GDP + Phosphoenolpyruvate (R00430, EC 2.7.1.40). Catalysed by pyruvate kinase: 122636414, 122636416.
  GTP <=> 3',5'-Cyclic GMP. GTP <=> 3',5'-Cyclic GMP + Diphosphate (R00434, EC 4.6.1.1, 4.6.1.2). Catalysed by adenylate cyclase: ACXD (122636411); guanylate cyclase, other: 122632125; adenylate cyclase 2: Adcy2 (122635235); adenylate cyclase 3: Ac3 (122627953); adenylate cyclase 5: 122629454; adenylate cyclase 8: Adcy8 (122633833); adenylate cyclase 9: Ac13E (122637861); adenylate cyclase 10: 122630152; guanylate cyclase soluble subunit alpha: Gycalpha99B (122637774); guanylate cyclase soluble subunit beta: Gycbeta100B (122637899); guanylate cyclase 2F: 122628530; atrial natriuretic peptide receptor 1: 122635602.
  3',5'-Cyclic GMP <=> GMP. 3',5'-Cyclic GMP + H2O <=> GMP (R01234, EC 3.1.4.17, 3.1.4.35). Catalysed by dual 3',5'-cyclic-AMP and -GMP phosphodiesterase 11: 122634887; calcium/calmodulin-dependent 3',5'-cyclic nucleotide phosphodiesterase: 122632665; retinal rod rhodopsin-sensitive cGMP 3',5'-cyclic phosphodiesterase subunit delta: PrBP (122635278); high affinity cGMP-specific 3',5'-cyclic phosphodiesterase 9: Pde9 (122636267); cGMP-specific 3',5'-cyclic phosphodiesterase, invertebrate: Pde6 (122632485); cGMP-dependent 3',5'-cyclic phosphodiesterase: 122627644.
  Xanthosine 5'-phosphate <=> Xanthosine. Xanthosine 5'-phosphate + H2O <=> Xanthosine + Orthophosphate (R02719, EC 3.1.3.5). Catalysed by 5'-nucleotidase: Nt5b; 5'-nucleotidase: 122634006.
  Xanthosine <=> Xanthine. Xanthosine + Orthophosphate <=> Xanthine + alpha-D-Ribose 1-phosphate (R02297, EC 2.4.2.1). Catalysed by purine-nucleoside phosphorylase: 122633725.
  1,7-Dimethylxanthine <=> 1,7-Dimethyluric acid. 1,7-Dimethylxanthine + Oxygen + H2O <=> 1,7-Dimethyluric acid + Hydrogen peroxide (R07977, EC 1.17.3.2). Catalysed by xanthine dehydrogenase/oxidase: 122630437, ry.
  dGTP <=> dGMP. dGTP + H2O <=> dGMP + Diphosphate (R01855, EC 3.6.1.-). Catalysed by XTP/dITP diphosphohydrolase: 122627459.
  Deoxyguanosine <=> dGMP. ATP + Deoxyguanosine <=> ADP + dGMP (R01967, EC 2.7.1.145). Catalysed by deoxynucleoside kinase: dnk (122630646).
  Deoxyguanosine <=> dGMP. dGMP + H2O <=> Deoxyguanosine + Orthophosphate (R01968, EC 3.1.3.5, 3.1.3.89). Catalysed by 5'-nucleotidase: Nt5b; 5'-deoxynucleotidase: 122638038; 5'-nucleotidase: 122634006.
  Deoxyguanosine <=> Guanine. Deoxyguanosine + Orthophosphate <=> Guanine + 2-Deoxy-D-ribose 1-phosphate (R01969, EC 2.4.2.1). Catalysed by purine-nucleoside phosphorylase: 122633725.
  Dihydrofolate <=> Folate. Dihydrofolate + NAD+ <=> Folate + NADH + H+ (R02235, EC 1.5.1.3). Catalysed by dihydrofolate reductase: Dhfr.
  Folate <=> Tetrahydrofolate. Tetrahydrofolate + 2 NAD+ <=> Folate + 2 NADH + 2 H+ (R00937, EC 1.5.1.3). Catalysed by dihydrofolate reductase: Dhfr.
  Tetrahydrofolate <=> 10-Formyltetrahydrofolate. 10-Formyltetrahydrofolate + NADP+ + H2O <=> Tetrahydrofolate + CO2 + NADPH + H+ (R00941, EC 1.5.1.6). Catalysed by formyltetrahydrofolate dehydrogenase: 122627706.
  Folinic acid <=> 5,10-Methenyltetrahydrofolate. ATP + Folinic acid + H+ <=> ADP + Orthophosphate + 5,10-Methenyltetrahydrofolate (R02301, EC 6.3.3.2). Catalysed by 5-formyltetrahydrofolate cyclo-ligase: Mthfs (122635980).
  Tetrahydrofolate <=> 10-Formyltetrahydrofolate. L-Methionyl-tRNA + 10-Formyltetrahydrofolate <=> Tetrahydrofolate + N-Formylmethionyl-tRNA (R03940, EC 2.1.2.9). Catalysed by methionyl-tRNA formyltransferase: 122628328.
  Tetrahydrofolate <=> 5,10-Methenyltetrahydrofolate. 5'-Phosphoribosylglycinamide + 5,10-Methenyltetrahydrofolate + H2O <=> 5'-Phosphoribosyl-N-formylglycinamide + Tetrahydrofolate (R04326, EC 2.1.2.2). Catalysed by phosphoribosylamine--glycine ligase / phosphoribosylglycinamide formyltransferase / phosphoribosylformylglycinamidine cyclo-ligase: Gart.
  Folate <=> Tetrahydrofolate. Tetrahydrofolate + 2 NADP+ <=> Folate + 2 NADPH + 2 H+ (R00940, EC 1.5.1.3). Catalysed by dihydrofolate reductase: Dhfr.
  Dihydrofolate <=> Folate. Dihydrofolate + NADP+ <=> Folate + NADPH + H+ (R02236, EC 1.5.1.3). Catalysed by dihydrofolate reductase: Dhfr.
  Methanethiol <=> Hydrogen sulfide. Methanethiol + Oxygen + H2O <=> Hydrogen sulfide + Formaldehyde + Hydrogen peroxide (R01851, EC 1.8.3.4). Catalysed by methanethiol oxidase: 122628360.
  AMP <=> Adenosine. ATP + Adenosine <=> ADP + AMP (R00185, EC 2.7.1.20). Catalysed by adenosine kinase: Adk2 (122632317).
  Adenosine <=> Adenine. Adenosine + Orthophosphate <=> Adenine + alpha-D-Ribose 1-phosphate (R01561, EC 2.4.2.1). Catalysed by purine-nucleoside phosphorylase: 122633725.
  AMP <=> Adenine. AMP + Diphosphate <=> Adenine + 5-Phospho-alpha-D-ribose 1-diphosphate (R00190, EC 2.4.2.7). Catalysed by adenine phosphoribosyltransferase: Aprt (122628196).
  P1,P4-Bis(5'-adenosyl)tetraphosphate <=> ATP. P1,P4-Bis(5'-adenosyl)tetraphosphate + H2O <=> ATP + AMP (R00184, EC 3.6.1.17). Catalysed by bis(5'-nucleosidyl)-tetraphosphatase: Apf (122629828).
  ATP <=> 3',5'-Cyclic AMP. ATP <=> 3',5'-Cyclic AMP + Diphosphate (R00089, EC 4.6.1.1). Catalysed by adenylate cyclase: ACXD; adenylate cyclase 2: Adcy2; adenylate cyclase 3: Ac3; adenylate cyclase 5: 122629454; adenylate cyclase 8: Adcy8; adenylate cyclase 9: Ac13E; adenylate cyclase 10: 122630152.
  3',5'-Cyclic AMP <=> AMP. 3',5'-Cyclic AMP + H2O <=> AMP (R00191, EC 3.1.4.17, 3.1.4.53). Catalysed by cAMP-specific phosphodiesterase 4: dnc (122630744); dual 3',5'-cyclic-AMP and -GMP phosphodiesterase 11: 122634887; calcium/calmodulin-dependent 3',5'-cyclic nucleotide phosphodiesterase: 122632665; cGMP-dependent 3',5'-cyclic phosphodiesterase: 122627644; high affinity cAMP-specific and IBMX-insensitive 3',5'-cyclic phosphodiesterase 8: Pde8 (122636005).
  dATP <=> dADP. dATP + Pyruvate <=> dADP + Phosphoenolpyruvate (R01138, EC 2.7.1.40). Catalysed by pyruvate kinase: 122636414, 122636416.
  dADP <=> dAMP. ATP + dAMP <=> ADP + dADP (R01547, EC 2.7.4.3). Catalysed by adenylate kinase: Ak1, 122629421, 122630534, Ak2; adenylate kinase: Ak6.
  dAMP <=> Deoxyadenosine. dAMP + H2O <=> Deoxyadenosine + Orthophosphate (R02088, EC 3.1.3.5, 3.1.3.89). Catalysed by 5'-nucleotidase: Nt5b; 5'-deoxynucleotidase: 122638038; 5'-nucleotidase: 122634006.
  Deoxyadenosine <=> Deoxyinosine. Deoxyadenosine + H2O <=> Deoxyinosine + Ammonia (R02556, EC 3.5.4.4). Catalysed by adenosine deaminase CECR1: 122637230.
  Deoxyadenosine <=> Adenine. Deoxyadenosine + Orthophosphate <=> Adenine + 2-Deoxy-D-ribose 1-phosphate (R02557, EC 2.4.2.1). Catalysed by purine-nucleoside phosphorylase: 122633725.
  dAMP <=> Deoxyadenosine. ATP + Deoxyadenosine <=> ADP + dAMP (R02089, EC 2.7.1.145). Catalysed by deoxynucleoside kinase: dnk.
  Sulfite <=> Sulfate. Sulfite + Oxygen + H2O <=> Sulfate + Hydrogen peroxide (R00533, EC 1.8.3.1). Catalysed by sulfite oxidase: shop (122627675).
  Hydrogen sulfide <=> S-Sulfanylglutathione. Hydrogen sulfide + Glutathione + Quinone <=> S-Sulfanylglutathione + Hydroquinone (R11929, EC 1.8.5.8). Catalysed by eukaryotic sulfide quinone oxidoreductase: Sqor (122635495).
  S-Sulfanylglutathione <=> Sulfite. S-Sulfanylglutathione + Oxygen + H2O <=> Glutathione + Sulfite (R08678, EC 1.13.11.18). Catalysed by sulfur dioxygenase: 122635175.
  Cob(I)yrinate a,c diamide <=> Adenosyl cobyrinate a,c diamide. Cob(I)yrinate a,c diamide + ATP <=> Adenosyl cobyrinate a,c diamide + Triphosphate (R05220, EC 2.5.1.17). Catalysed by cob(I)alamin adenosyltransferase: 122633553.
  1-(5'-Phosphoribosyl)-5-amino-4-imidazolecarboxamide <=> 5-Amino-4-imidazolecarboxyamide. 1-(5'-Phosphoribosyl)-5-amino-4-imidazolecarboxamide + Diphosphate <=> 5-Amino-4-imidazolecarboxyamide + 5-Phospho-alpha-D-ribose 1-diphosphate (R04378, EC 2.4.2.7). Catalysed by adenine phosphoribosyltransferase: Aprt.
  Hypoxanthine <=> Deoxyinosine. Deoxyinosine + Orthophosphate <=> Hypoxanthine + 2-Deoxy-D-ribose 1-phosphate (R02748, EC 2.4.2.1). Catalysed by purine-nucleoside phosphorylase: 122633725.
  IMP <=> GMP. IMP + Ammonia + NADP+ <=> GMP + NADPH + H+ (R01134, EC 1.7.1.7). Catalysed by GMP reductase: 122627722.
  Dimethylallyl diphosphate <=> tRNA containing 6-isopentenyladenosine. Dimethylallyl diphosphate + tRNA adenine <=> Diphosphate + tRNA containing 6-isopentenyladenosine (R01122, EC 2.5.1.75). Catalysed by tRNA dimethylallyltransferase: 122633657.
  3-Methyl-2-oxobutanoic acid <=> [Dihydrolipoyllysine-residue (2-methylpropanoyl)transferase] S-(2-methylpropanoyl)dihydrolipoyllysine. 3-Methyl-2-oxobutanoic acid + Enzyme N6-(lipoyl)lysine <=> [Dihydrolipoyllysine-residue (2-methylpropanoyl)transferase] S-(2-methylpropanoyl)dihydrolipoyllysine + CO2 (R01701, EC 1.2.4.4). Catalysed by 2-oxoisovalerate dehydrogenase E1 component subunit alpha: BckdhA; 2-oxoisovalerate dehydrogenase E1 component subunit beta: BckdhB.
  2-Oxobutanoate <=> 2-(alpha-Hydroxypropyl)thiamine diphosphate. 2-Oxobutanoate + Thiamin diphosphate <=> 2-(alpha-Hydroxypropyl)thiamine diphosphate + CO2 (R10996, EC 1.2.4.4). Catalysed by 2-oxoisovalerate dehydrogenase E1 component subunit alpha: BckdhA; 2-oxoisovalerate dehydrogenase E1 component subunit beta: BckdhB.
  2-(alpha-Hydroxypropyl)thiamine diphosphate <=> Enzyme N6-(S-propyldihydrolipoyl)lysine. 2-(alpha-Hydroxypropyl)thiamine diphosphate + Enzyme N6-(lipoyl)lysine <=> Enzyme N6-(S-propyldihydrolipoyl)lysine + Thiamin diphosphate (R10997, EC 1.2.4.4). Catalysed by 2-oxoisovalerate dehydrogenase E1 component subunit alpha: BckdhA; 2-oxoisovalerate dehydrogenase E1 component subunit beta: BckdhB.
  (S)-3-Methyl-2-oxopentanoic acid <=> [Dihydrolipoyllysine-residue (2-methylpropanoyl)transferase] S-(2-methylbutanoyl)dihydrolipoyllysine. (S)-3-Methyl-2-oxopentanoic acid + Enzyme N6-(lipoyl)lysine <=> [Dihydrolipoyllysine-residue (2-methylpropanoyl)transferase] S-(2-methylbutanoyl)dihydrolipoyllysine + CO2 (R04225, EC 1.2.4.4). Catalysed by 2-oxoisovalerate dehydrogenase E1 component subunit alpha: BckdhA; 2-oxoisovalerate dehydrogenase E1 component subunit beta: BckdhB.
  (S)-2-Methylbutanoyl-CoA <=> [Dihydrolipoyllysine-residue (2-methylpropanoyl)transferase] S-(2-methylbutanoyl)dihydrolipoyllysine. (S)-2-Methylbutanoyl-CoA + Enzyme N6-(dihydrolipoyl)lysine <=> CoA + [Dihydrolipoyllysine-residue (2-methylpropanoyl)transferase] S-(2-methylbutanoyl)dihydrolipoyllysine (R03174, EC 2.3.1.168). Catalysed by 2-oxoisovalerate dehydrogenase E2 component (dihydrolipoyl transacylase): Dbct.
  D-Fructose <=> D-Fructose 6-phosphate. ATP + D-Fructose <=> ADP + D-Fructose 6-phosphate (R00760, EC 2.7.1.1). Catalysed by hexokinase: Hex-A, 122631726.
  D-Fructose <=> D-Fructose 1-phosphate. ATP + D-Fructose <=> ADP + D-Fructose 1-phosphate (R00866, EC 2.7.1.3). Catalysed by ketohexokinase: 122628672.
  D-Fructose 1-phosphate <=> Glycerone phosphate. D-Fructose 1-phosphate <=> Glycerone phosphate + D-Glyceraldehyde (R02568, EC 4.1.2.13). Catalysed by fructose-bisphosphate aldolase, class I: Ald1, 122630696.
  alpha-D-Glucose <=> beta-D-Glucose (R01602, EC 5.1.3.3). Catalysed by aldose 1-epimerase: 122630938, 122631528, 122633494.
  beta-D-Glucose <=> beta-D-Glucose 6-phosphate. ATP + beta-D-Glucose <=> ADP + beta-D-Glucose 6-phosphate (R01600, EC 2.7.1.1). Catalysed by hexokinase: Hex-A, 122631726.
  beta-D-Glucose <=> beta-D-Glucose 6-phosphate. beta-D-Glucose + ADP <=> beta-D-Glucose 6-phosphate + AMP (R09086, EC 2.7.1.147). Catalysed by ADP-dependent glucokinase: 122634118.
  CMP <=> Cytidine. CMP + H2O <=> Cytidine + Orthophosphate (R00511, EC 3.1.3.5, 3.1.3.91). Catalysed by 5'-nucleotidase: Nt5b; 5'-nucleotidase: 122634006; 7-methylguanosine nucleotidase: cN-IIIB (122637550).
  Cytidine <=> Uridine. Cytidine + H2O <=> Uridine + Ammonia (R01878, EC 3.5.4.5). Catalysed by cytidine deaminase: 122632066.
  Uracil <=> Pseudouridine 5'-phosphate. Uracil + D-Ribose 5-phosphate <=> Pseudouridine 5'-phosphate + H2O (R01055, EC 4.2.1.70). Catalysed by pseudouridylate synthase / pseudouridine kinase: 122631618.
  CMP <=> Cytidine. ATP + Cytidine <=> ADP + CMP (R00513, EC 2.7.1.48). Catalysed by uridine kinase: l(2)k01209 (122633548), Uck (122636764).
  CMP <=> Cytidine. UTP + Cytidine <=> UDP + CMP (R00516). Catalysed by uridine kinase: l(2)k01209, Uck.
  CMP <=> Cytidine. GTP + Cytidine <=> GDP + CMP (R00517, EC 2.7.1.48). Catalysed by uridine kinase: l(2)k01209, Uck.
  CMP <=> Cytidine. dATP + Cytidine <=> dADP + CMP (R01548). Catalysed by uridine kinase: l(2)k01209, Uck.
  CMP <=> Cytidine. dGTP + Cytidine <=> dGDP + CMP (R02091). Catalysed by uridine kinase: l(2)k01209, Uck.
  CMP <=> Cytidine. dCTP + Cytidine <=> dCDP + CMP (R02371). Catalysed by uridine kinase: l(2)k01209, Uck.
  CMP <=> Cytidine. dUTP + Cytidine <=> dUDP + CMP (R02372). Catalysed by uridine kinase: l(2)k01209, Uck.
  CDP <=> CMP. ATP + CMP <=> ADP + CDP (R00512, EC 2.7.4.14). Catalysed by UMP-CMP kinase: Dak1.
  dUDP <=> dUMP. ATP + dUMP <=> ADP + dUDP (R02098, EC 2.7.4.9). Catalysed by dTMP kinase: 122629680.
  dUMP <=> dCMP. dCMP + H2O <=> dUMP + Ammonia (R01663, EC 3.5.4.12). Catalysed by dCMP deaminase: 122638011.
  D-Proline <=> 1-Pyrroline-2-carboxylate. D-Proline + Oxygen <=> 1-Pyrroline-2-carboxylate + Hydrogen peroxide (R02894, EC 1.4.3.3). Catalysed by D-amino-acid oxidase: Daao2.
  L-Serine <=> L-Cysteine. L-Serine + Hydrogen sulfide <=> L-Cysteine + H2O (R00891, EC 4.2.1.22). Catalysed by cystathionine beta-synthase: Cbs.
  L-Serine <=> 5,10-Methylenetetrahydromethanopterin. L-Serine + 5,6,7,8-Tetrahydromethanopterin <=> 5,10-Methylenetetrahydromethanopterin + Glycine + H2O (R09099, EC 2.1.2.1). Catalysed by glycine hydroxymethyltransferase: Shmt.
  UDP-N-acetyl-alpha-D-glucosamine <=> Chitin. UDP-N-acetyl-alpha-D-glucosamine + Chitin <=> UDP + Chitin (R02335, EC 2.4.1.16). Catalysed by chitin synthase: kkv (122631942).
  Chitin <=> N-Acetyl-D-glucosamine. Chitin + H2O <=> N-Acetyl-D-glucosamine + Chitin (R01206, EC 3.2.1.14). Catalysed by chitinase: 122627067, 122627147, 122630904, 122634151, Cht7 (122634394), 122637077.
  Chitin <=> Chitobiose. Chitin + H2O <=> Chitobiose + Chitin (R02334, EC 3.2.1.14). Catalysed by chitinase: 122627067, 122627147, 122630904, 122634151, Cht7, 122637077.
  Chitobiose <=> N-Acetyl-D-glucosamine. Chitobiose + H2O <=> 2 N-Acetyl-D-glucosamine (R00022, EC 3.2.1.52). Catalysed by hexosaminidase: 122630217, Hexo1.
  Uroporphyrinogen I <=> Coproporphyrinogen I. Uroporphyrinogen I <=> Coproporphyrinogen I + 4 CO2 (R04972, EC 4.1.1.37). Catalysed by uroporphyrinogen decarboxylase: Urod.
  Heme <=> Biliverdin. Heme + 3 [Reduced NADPH---hemoprotein reductase] + 3 Oxygen <=> Biliverdin + CO + Fe2+ + 3 [Oxidized NADPH---hemoprotein reductase] + 3 H2O (R00311, EC 1.14.14.18). Catalysed by heme oxygenase 2: Ho (122627501).
  Heme <=> Cytochrome c. Cytochrome c <=> Apocytochrome c + Heme (R02480, EC 4.4.1.17). Catalysed by cytochrome c heme-lyase: Cchl (122634161).
  Heme <=> Heme O. Heme + H2O + trans,trans-Farnesyl diphosphate <=> Heme O + Diphosphate (R07411, EC 2.5.1.141). Catalysed by heme o synthase: Cox10 (122631946).
  Heme O <=> Heme A. Heme O + H2O + 2 Acceptor <=> Heme A + 2 Reduced acceptor (R07412, EC 1.17.99.9). Catalysed by heme a synthase: 122628171.
  L-Proline <=> Hydroxyproline. L-Proline + 2-Oxoglutarate + Oxygen <=> Hydroxyproline + Succinate + CO2 (R01252, EC 1.14.11.2). Catalysed by prolyl 4-hydroxylase: PH4alphaEFB (122631718).
  Hydroxyproline <=> L-1-Pyrroline-3-hydroxy-5-carboxylate. Hydroxyproline + NAD+ <=> L-1-Pyrroline-3-hydroxy-5-carboxylate + NADH + H+ (R03291, EC 1.5.1.2). Catalysed by pyrroline-5-carboxylate reductase: P5cr-2, P5cr.
  Hydroxyproline <=> L-1-Pyrroline-3-hydroxy-5-carboxylate. Hydroxyproline + NADP+ <=> L-1-Pyrroline-3-hydroxy-5-carboxylate + NADPH + H+ (R03293, EC 1.5.1.2). Catalysed by pyrroline-5-carboxylate reductase: P5cr-2, P5cr.
  alpha-D-Ribose 1-phosphate <=> D-Ribose 5-phosphate (R01057, EC 5.4.2.2, 5.4.2.7). Catalysed by phosphoglucomutase: Pgm1; phosphoglucomutase / phosphopentomutase: Pgm2a.
  UMP <=> Uridine. UMP + H2O <=> Uridine + Orthophosphate (R00963, EC 3.1.3.5). Catalysed by 5'-nucleotidase: Nt5b; 5'-nucleotidase: 122634006.
  UMP <=> Uridine. UTP + Uridine <=> UDP + UMP (R00967). Catalysed by uridine kinase: l(2)k01209, Uck.
  UMP <=> Uridine. GTP + Uridine <=> GDP + UMP (R00968, EC 2.7.1.48). Catalysed by uridine kinase: l(2)k01209, Uck.
  UMP <=> Uridine. ITP + Uridine <=> IDP + UMP (R00970). Catalysed by uridine kinase: l(2)k01209, Uck.
  UMP <=> Uridine. dGTP + Uridine <=> dGDP + UMP (R01880). Catalysed by uridine kinase: l(2)k01209, Uck.
  UMP <=> Uridine. dTTP + Uridine <=> dTDP + UMP (R02097). Catalysed by uridine kinase: l(2)k01209, Uck.
  UMP <=> Uridine. dCTP + Uridine <=> dCDP + UMP (R02327). Catalysed by uridine kinase: l(2)k01209, Uck.
  UMP <=> Uridine. dUTP + Uridine <=> dUDP + UMP (R02332). Catalysed by uridine kinase: l(2)k01209, Uck.
  Riboflavin <=> FMN. FMN + H2O <=> Riboflavin + Orthophosphate (R00548, EC 3.1.3.2). Catalysed by low molecular weight phosphotyrosine protein phosphatase: 122632410; lysosomal acid phosphatase: 122628899, 122634835.
  Thiamin diphosphate <=> Thiamin monophosphate. Thiamin diphosphate + H2O <=> Thiamin monophosphate + Orthophosphate (R00615, EC 3.6.1.15). Catalysed by nucleoside-triphosphatase: 122631226.
  Thiamin diphosphate <=> Thiamin triphosphate. Thiamin diphosphate + ADP <=> Thiamin triphosphate + AMP (R11319, EC 2.7.4.3). Catalysed by adenylate kinase: Ak1, 122629421, 122630534, Ak2.
  1-Phosphatidyl-D-myo-inositol <=> Inositol 1-phosphate. 1-Phosphatidyl-D-myo-inositol + H2O <=> Inositol 1-phosphate + 1,2-Diacyl-sn-glycerol (R03332, EC 3.1.4.11). Catalysed by phosphatidylinositol phospholipase C, gamma-1: sl; phosphatidylinositol phospholipase C, beta: 122632621, Plc21C, 122636291; phosphatidylinositol phospholipase C, epsilon: 122629345.
  Inositol 1-phosphate <=> myo-Inositol. Inositol 1-phosphate + H2O <=> myo-Inositol + Orthophosphate (R01185, EC 3.1.3.25). Catalysed by myo-inositol-1(or 4)-monophosphatase: 122631776, 122631777, 122631778, 122634093.
  myo-Inositol + CDP-diacylglycerol <=> 1-Phosphatidyl-D-myo-inositol. CDP-diacylglycerol + myo-Inositol <=> CMP + 1-Phosphatidyl-D-myo-inositol (R01802, EC 2.7.8.11). Catalysed by CDP-diacylglycerol--inositol 3-phosphatidyltransferase: Pis (122630394).
  1-Phosphatidyl-D-myo-inositol <=> 1-Phosphatidyl-1D-myo-inositol 3-phosphate. ATP + 1-Phosphatidyl-D-myo-inositol <=> ADP + 1-Phosphatidyl-1D-myo-inositol 3-phosphate (R03362, EC 2.7.1.137, 2.7.1.154). Catalysed by phosphatidylinositol 3-kinase: Pi3K59F (122632507); phosphatidylinositol-4-phosphate 3-kinase: Pi3K68D (122627454).
  1-Phosphatidyl-D-myo-inositol <=> 1-Phosphatidyl-1D-myo-inositol 3-phosphate. 1-Phosphatidyl-1D-myo-inositol 3-phosphate + H2O <=> 1-Phosphatidyl-D-myo-inositol + Orthophosphate (R03363, EC 3.1.3.67). Catalysed by phosphatidylinositol-3,4,5-trisphosphate 3-phosphatase and dual-specificity protein phosphatase PTEN: Pten (122633266).
  1-Phosphatidyl-D-myo-inositol <=> 1-Phosphatidyl-1D-myo-inositol 4-phosphate. 1-Phosphatidyl-1D-myo-inositol 4-phosphate + H2O <=> 1-Phosphatidyl-D-myo-inositol + Orthophosphate (R11680, EC 3.1.3.-). Catalysed by phosphatidylinositol 4-phosphatase: Sac1 (122634868); phosphatidylinositol 4-phosphatase: sp3 (122631405).
  1-Phosphatidyl-1D-myo-inositol 4-phosphate <=> 1-Phosphatidyl-D-myo-inositol 4,5-bisphosphate. 1-Phosphatidyl-D-myo-inositol 4,5-bisphosphate + H2O <=> 1-Phosphatidyl-1D-myo-inositol 4-phosphate + Orthophosphate (R04404, EC 3.1.3.36). Catalysed by inositol polyphosphate 5-phosphatase INPP5B/F: Ocrl (122631875); inositol polyphosphate 5-phosphatase INPP5E: INPP5E (122628764); synaptojanin: Synj (122631506).
